glycine betaine degradation II (mammalian) in an organism or community that the file does not name
Subsystem of 378_genome (pavan-kumar-s/community_modelling), a genome-scale metabolic model of an organism or community that the file does not name. It holds 3 reactions and 2 genes.

- Homocysteine + BET => L-Methionine + Dimethylglycine in the cytosol. Trimethylaminoacetate:L-homosysteine S-methyltransferase (EC 2.1.1.5), encoded by NODE_1_1664676_1661095.
- H2O + Glycine + 5-10-Methylenetetrahydrofolate <=> L-Serine + Tetrahydrofolate in the cytosol. 5,10-Methylenetetrahydrofolate:glycine hydroxymethyltransferase (EC 2.1.2.1), encoded by NODE_1_1067821_1069092.
- L-Serine + H4MPT => H2O + Glycine + 5,10-Methylenetetrahydromethanopterin in the cytosol. 5,10-methylenetetrahydromethanopterin:glycine hydroxymethyltransferase (EC 2.1.2.1), encoded by NODE_1_1067821_1069092. Closed in the default model.

Genes: NODE_1_1067821_1069092, NODE_1_1664676_1661095